# Nitrogen cycle - Fusobacterium canifelinum
KEGG pathway fci01310
Organism: Fusobacterium canifelinum (Prokaryotes > Bacteria > Fusobacteriota > Fusobacterium)
Genes are placed on KEGG's reference pathway by orthology. The organism may not use every step.
Class: Pathway map

This map is essentially the same as map00910 Nitrogen metabolism, but an emphasis here is how chemical compounds are transformed as a biogeochemical cycle and how different microorganisms are involved in specific transformation processes represented by KEGG module M numbers. They include: nitrogen fixation of converting atmospheric nitrogen to ammonia by diazotrophs, such as Rhizobium and Klebsiella, nitrification or oxidation of ammonia to nitrite and nitrate by denitrifying bacteria, such as Nitrosospira, denitrification or reduction of nitrate ultimately to molecular nitrogen by denitrifying bacteria, such as Pseudomonas, dissimilatory nitrate reduction from nitrate to ammonia by many bacteria including Enterobacteria, and annamox or anaerobic ammonium oxidation for conversion of nitrite and ammonium ion directly to molecular nitrogen by certain Planctomycetota. In the nitrogen cycle, eukaryotes are involved only in the energy-consuming assimilatory nitrate reduction. More details of organism groups responsible for each transformation step can be viewed from Taxonomy mapping.

Reactions
  Nitrogen => Ammonia. 16 ATP + Nitrogen + 8 Reduced ferredoxin + 8 H+ + 16 H2O <=> 16 Orthophosphate + 16 ADP + 8 Oxidized ferredoxin + 2 Ammonia + Hydrogen (R05185, EC 1.18.6.1). Catalysed by nitrogenase iron protein NifH: I6I83_04330.
